# Cardiolipin Biosynthesis CL(20:5(5Z,8Z,11Z,14Z,17Z)/20:2(11Z,14Z)/20:2(11Z,14Z)/20:3(11Z,14Z,17Z)) (SMP0247264)

Organism: Homo sapiens
Category: Metabolite Pathway / Metabolic

## Description
Cardiolipin (CL) is an important component of the inner mitochondrial membrane where it constitutes about 20% of the total lipid composition. It is essential for the optimal function of numerous enzymes that are involved in mitochondrial energy metabolism (Wikipedia). Cardiolipin biosynthesis occurs mainly in the mitochondria, but there also exists an alternative synthesis route for CDP-diacylglycerol that takes place in the endoplasmic reticulum. This second route may supplement this pathway. All membrane-localized enzymes are coloured dark green in the image. First, dihydroxyacetone phosphate (or glycerone phosphate) from glycolysis is used by the cytosolic enzyme glycerol-3-phosphate dehydrogenase [NAD(+)] to synthesize sn-glycerol 3-phosphate. Second, the mitochondrial outer membrane enzyme glycerol-3-phosphate acyltransferase esterifies an acyl-group to the sn-1 position of sn-glycerol 3-phosphate to form 1-acyl-sn-glycerol 3-phosphate (lysophosphatidic acid or LPA). Third, the enzyme 1-acyl-sn-glycerol-3-phosphate acyltransferase converts LPA into phosphatidic acid (PA or 1,2-diacyl-sn-glycerol 3-phosphate) by esterifying an acyl-group to the sn-2 position of the glycerol backbone. PA is then transferred to the inner mitochondrial membrane to continue cardiolipin synthesis. Fourth, magnesium-dependent phosphatidate cytidylyltransferase catalyzes the conversion of PA into CDP-diacylglycerol. Fifth, CDP-diacylglycerol--glycerol-3-phosphate 3-phosphatidyltransferase synthesizes phosphatidylglycerophosphate (PGP). Sixth, phosphatidylglycerophosphatase and protein-tyrosine phosphatase dephosphorylates PGP to form phosphatidylglycerol (PG). Last, cardiolipin synthase catalyzes the synthesis of cardiolipin by transferring a phosphatidyl group from a second CDP-diacylglycerol to PG. It requires a divalent metal cation cofactor.

## Proteins
Glycerol-3-phosphate dehydrogenase [NAD(+)], cytoplasmic (GPD1, P21695); 1-Acyl-sn-glycerol-3-phosphate acyltransferase epsilon (AGPAT5, Q9NUQ2); Phosphatidate cytidylyltransferase 2 (CDS2, O95674); CDP-diacylglycerol--glycerol-3-phosphate 3-phosphatidyltransferase, mitochondrial (PGS1, Q32NB8); Phosphatidylglycerophosphatase and protein-tyrosine phosphatase 1 (PTPMT1, Q8WUK0); Cardiolipin synthase (CRLS1, Q9UJA2); Glycerol-3-phosphate acyltransferase

## Genes in the diagram
GPAM

## Metabolites
Coenzyme A; Cytidine monophosphate; Cytidine triphosphate; Dihydroxyacetone phosphate; Eicosadienoyl-CoA; Eicosapentaenoyl-CoA; Glycerol 3-phosphate; Hydrogen Ion; LysoPA(20:5(5Z,8Z,11Z,14Z,17Z)/0:0); NAD; NADH; PA(20:5(5Z,8Z,11Z,14Z,17Z)/20:2(11Z,14Z)); PG(16:0/16:0); Phosphate; Pyrophosphate; Water

## Reactions among these elements
1. Dihydroxyacetone phosphate + NADH => Glycerol 3-phosphate + NAD; catalysed by Glycerol-3-phosphate dehydrogenase [NAD(+)], cytoplasmic (GPD1)
2. Eicosapentaenoyl-CoA + Glycerol 3-phosphate => Coenzyme A + LysoPA(20:5(5Z,8Z,11Z,14Z,17Z)/0:0); catalysed by Glycerol-3-phosphate acyltransferase (GPAM)

## References
PMID 16678169, PMID 21173190, PMID 22409430, PMID 16460752, PMID 24549054, PMID 7772607, PMID 14702039, PMID 17974005